Butanoate metabolism in Propionibacterium avidum 44067
Subsystem of Path2Models BMID000000142322, a genome-scale metabolic model of Propionibacterium avidum 44067. It holds 7 reactions and 17 genes.
The model assigns no subsystems; reactions are grouped by the KEGG pathway of their KEGG reaction, so a group may be only a fragment of its pathway. Arrows are two-way because the pipeline did not curate directions.

reaction | equation | compartment | EC | gene rule | PMID
(S)-3-Hydroxybutanoyl-CoA hydro-lyase | H2O + crotonoyl-CoA(4-) ⇌ (S)-3-hydroxybutanoyl-CoA(4-) | intracellular | 4.2.1.-, 4.2.1.116, 4.2.1.17, 4.2.1.55 | PALO_RS01485 | -
Succinate-semialdehyde:NAD+ oxidoreductase | 2 H(+) + NADH(2-) + succinate(2-) ⇌ 4-oxobutanoate + H2O + NAD(+) | intracellular | 1.2.1.16, 1.2.1.24 | PALO_RS10215 | -
Succinate-semialdehyde:NADP+ oxidoreductase | 2 H(+) + succinate(2-) + NADPH ⇌ 4-oxobutanoate + H2O + NADP(+) | intracellular | 1.2.1.16, 1.2.1.79 | PALO_RS10215 | -
Succinate:ubiquinone oxidoreductase | succinate(2-) + Ubiquinone ⇌ Ubiquinol + fumarate(2-) | intracellular | 1.3.5.1 | PALO_RS03915 or PALO_RS03920 or PALO_RS03925 or PALO_RS06350 or PALO_RS06355 or PALO_RS06360 | -
pyruvate:pyruvate acetaldehydetransferase (decarboxylating) | H(+) + 2 pyruvate ⇌ CO(2) + 2-acetyllactate | intracellular | 2.2.1.6, 4.1.3.18 | PALO_RS04235 or ilvN | -
pyruvate:ferredoxin 2-oxidoreductase (CoA-acetylating) | H(+) + CO(2) + reduced ferredoxin + acetyl-CoA(4-) ⇌ CoA + oxidized ferredoxin + pyruvate | intracellular | 1.2.7.-, 1.2.7.1 | PALO_RS00595 or PALO_RS00600 or PALO_RS00605 or PALO_RS02335 or lpdA or aceE or nifJ | -
Acetyl-CoA:formate C-acetyltransferase | CoA + pyruvate ⇌ acetyl-CoA(4-) + formate | intracellular | 1.97.1.4, 2.3.1.54 | PALO_RS00595 or PALO_RS00600 or PALO_RS00605 or PALO_RS02335 or lpdA or aceE | -

Genes: PALO_RS01485, PALO_RS10215, PALO_RS04235, ilvN, PALO_RS00595, PALO_RS00600, PALO_RS00605, PALO_RS02335, lpdA, aceE, nifJ, PALO_RS03915, PALO_RS03920, PALO_RS03925, PALO_RS06350, PALO_RS06355, PALO_RS06360